Benzoate degradation in an organism or community that the file does not name
Subsystem of irreversible_cochliobolus_maize_leaf_community (niazchebuet/mazie_CH), a genome-scale metabolic model of an organism or community that the file does not name. It holds 32 reactions and 5 genes.
The model file names no subsystems; reactions are grouped by the subsystem or pathway that their identifiers have in BiGG, VMH, KEGG or MetaCyc, so a group may be only a fragment of its pathway.

- (1R,6S)-1,6-Dihydroxycyclohexa-2,4-Diene-1-Carboxylate + NAD => Catechol + H+ + CO2 + NADH in the compartment p. (1R,6S)-1,6-dihydroxycyclohexa-2,4-diene-1-carboxylate NAD+ oxidoreductase (decarboxylating), encoded by GRMZM2G099696.
- (1R,6S)-1,6-Dihydroxycyclohexa-2,4-Diene-1-Carboxylate + NAD => Catechol + NADH + CO2 + H+ in the q. (1R,6S)-1,6-dihydroxycyclohexa-2,4-diene-1-carboxylate NAD+ oxidoreductase (decarboxylating), encoded by GRMZM2G099696.
- ATP + CoA + Benzoate => Benzoylcoa + AMP + Diphosphate in the compartment x. benzoate CoA ligase (AMP-forming), encoded by GRMZM2G096020.
- 2 ATP + 2 H2O + Reduced Ferredoxin + Benzoylcoa => S-1,5-Cyclohexadiene-1-Carboxylate Coenzymea + Oxidized Ferredoxin + 2 ADP + 2 Orthophosphate in the compartment x. cyclohexa-1,5-diene-1-carbonyl-CoA ferredoxin oxidoreductase (aromatizing, ATP-forming) (fwd), no gene assigned.
- S-1,5-Cyclohexadiene-1-Carboxylate Coenzymea + Oxidized Ferredoxin + 2 ADP + 2 Orthophosphate => 2 ATP + 2 H2O + Reduced Ferredoxin + Benzoylcoa in the compartment x. cyclohexa-1,5-diene-1-carbonyl-CoA ferredoxin oxidoreductase (aromatizing, ATP-forming) (rev), no gene assigned.
- Gamma-Oxalocrotonate + H2O => CO2 + 4-Hydroxy-2-Oxopentanoate in the mitochondrion. rxn02948, encoded by GRMZM2G042269.
- Gamma-Oxalocrotonate + H2O => CO2 + 4-Hydroxy-2-Oxopentanoate in the compartment p. rxn02948, encoded by GRMZM2G042269.
- Gamma-Oxalocrotonate + H2O => CO2 + 4-Hydroxy-2-Oxopentanoate in the compartment x. rxn02948, encoded by GRMZM2G042269.
- Gamma-Oxalocrotonate + H2O => CO2 + 4-Hydroxy-2-Oxopentanoate in the nucleus. rxn02948, encoded by GRMZM2G042269.
- Gamma-Oxalocrotonate + H2O => CO2 + 4-Hydroxy-2-Oxopentanoate in the q. rxn02948, encoded by GRMZM2G042269.
- 3-Oxopimeloyl-CoA + CoA => Acetyl-CoA + Glutaryl-CoA in the compartment p. dicarboxylate 3oxoacyl-coa thiolase (c7:0), encoded by GRMZM2G075145.
- 3-Oxopimeloyl-CoA + CoA => Acetyl-CoA + Glutaryl-CoA in the q. dicarboxylate 3oxoacyl-coa thiolase (c7:0), encoded by GRMZM2G075145.
- 3-4-Dihydroxybenzoate + H+ + NADH + Oxygen => Benzene-1,2,4-Triol + H2O + NAD + CO2 in the mitochondrion. protocatechuate,NADH oxygen oxidoreductase (1-hydroxylating, decarboxylating) (fwd), encoded by GRMZM2G062056.
- Benzene-1,2,4-Triol + H2O + NAD + CO2 => 3-4-Dihydroxybenzoate + H+ + NADH + Oxygen in the mitochondrion. protocatechuate,NADH oxygen oxidoreductase (1-hydroxylating, decarboxylating) (rev), encoded by GRMZM2G062056.
- H+ + NADH + Oxygen + 3-4-Dihydroxybenzoate => Benzene-1,2,4-Triol + H2O + CO2 + NAD in the compartment p. protocatechuate,NADH oxygen oxidoreductase (1-hydroxylating, decarboxylating) (fwd), encoded by GRMZM2G062056.
- Benzene-1,2,4-Triol + H2O + CO2 + NAD => H+ + NADH + Oxygen + 3-4-Dihydroxybenzoate in the compartment p. protocatechuate,NADH oxygen oxidoreductase (1-hydroxylating, decarboxylating) (rev), encoded by GRMZM2G062056.
- 3-4-Dihydroxybenzoate + H+ + Oxygen + NADH => Benzene-1,2,4-Triol + H2O + NAD + CO2 in the compartment x. protocatechuate,NADH oxygen oxidoreductase (1-hydroxylating, decarboxylating) (fwd), encoded by GRMZM2G062056.
- Benzene-1,2,4-Triol + H2O + NAD + CO2 => 3-4-Dihydroxybenzoate + H+ + Oxygen + NADH in the compartment x. protocatechuate,NADH oxygen oxidoreductase (1-hydroxylating, decarboxylating) (rev), encoded by GRMZM2G062056.
- H+ + Oxygen + NADPH + 3-4-Dihydroxybenzoate => NADP + H2O + CO2 + Benzene-1,2,4-Triol in the compartment x. protocatechuate,NADPH oxygen oxidoreductase (1-hydroxylating, decarboxylating) (fwd), encoded by GRMZM2G062056.
- NADP + H2O + CO2 + Benzene-1,2,4-Triol => H+ + Oxygen + NADPH + 3-4-Dihydroxybenzoate in the compartment x. protocatechuate,NADPH oxygen oxidoreductase (1-hydroxylating, decarboxylating) (rev), encoded by GRMZM2G062056.
- 3-4-Dihydroxybenzoate + H+ + NADH + Oxygen => Benzene-1,2,4-Triol + H2O + NAD + CO2 in the nucleus. protocatechuate,NADH oxygen oxidoreductase (1-hydroxylating, decarboxylating) (fwd), encoded by GRMZM2G062056.
- Benzene-1,2,4-Triol + H2O + NAD + CO2 => 3-4-Dihydroxybenzoate + H+ + NADH + Oxygen in the nucleus. protocatechuate,NADH oxygen oxidoreductase (1-hydroxylating, decarboxylating) (rev), encoded by GRMZM2G062056.
- NADH + H+ + Oxygen + 3-4-Dihydroxybenzoate => Benzene-1,2,4-Triol + H2O + NAD + CO2 in the q. protocatechuate,NADH oxygen oxidoreductase (1-hydroxylating, decarboxylating) (fwd), encoded by GRMZM2G062056.
- Benzene-1,2,4-Triol + H2O + NAD + CO2 => NADH + H+ + Oxygen + 3-4-Dihydroxybenzoate in the q. protocatechuate,NADH oxygen oxidoreductase (1-hydroxylating, decarboxylating) (rev), encoded by GRMZM2G062056.
- Benzoylcoa + 2 H2O + 2 ATP + Reduced Ferredoxin => S-1,5-Cyclohexadiene-1-Carboxylate Coenzymea + 2 ADP + 2 Orthophosphate + Oxidized Ferredoxin in the mitochondrion. cyclohexa-1,5-diene-1-carbonyl-CoA ferredoxin oxidoreductase (aromatizing, ATP-forming) (fwd), no gene assigned.
- S-1,5-Cyclohexadiene-1-Carboxylate Coenzymea + 2 ADP + 2 Orthophosphate + Oxidized Ferredoxin => Benzoylcoa + 2 H2O + 2 ATP + Reduced Ferredoxin in the mitochondrion. cyclohexa-1,5-diene-1-carbonyl-CoA ferredoxin oxidoreductase (aromatizing, ATP-forming) (rev), no gene assigned.
- Benzoylcoa + 2 H2O + 2 ATP + Reduced Ferredoxin => S-1,5-Cyclohexadiene-1-Carboxylate Coenzymea + 2 Orthophosphate + 2 ADP + Oxidized Ferredoxin in the compartment p. cyclohexa-1,5-diene-1-carbonyl-CoA ferredoxin oxidoreductase (aromatizing, ATP-forming) (fwd), no gene assigned.
- S-1,5-Cyclohexadiene-1-Carboxylate Coenzymea + 2 Orthophosphate + 2 ADP + Oxidized Ferredoxin => Benzoylcoa + 2 H2O + 2 ATP + Reduced Ferredoxin in the compartment p. cyclohexa-1,5-diene-1-carbonyl-CoA ferredoxin oxidoreductase (aromatizing, ATP-forming) (rev), no gene assigned.
- Benzoylcoa + 2 H2O + 2 ATP + Reduced Ferredoxin => S-1,5-Cyclohexadiene-1-Carboxylate Coenzymea + 2 ADP + 2 Orthophosphate + Oxidized Ferredoxin in the nucleus. cyclohexa-1,5-diene-1-carbonyl-CoA ferredoxin oxidoreductase (aromatizing, ATP-forming) (fwd), no gene assigned.
- S-1,5-Cyclohexadiene-1-Carboxylate Coenzymea + 2 ADP + 2 Orthophosphate + Oxidized Ferredoxin => Benzoylcoa + 2 H2O + 2 ATP + Reduced Ferredoxin in the nucleus. cyclohexa-1,5-diene-1-carbonyl-CoA ferredoxin oxidoreductase (aromatizing, ATP-forming) (rev), no gene assigned.
- 2 H2O + 2 ATP + Benzoylcoa + Reduced Ferredoxin => S-1,5-Cyclohexadiene-1-Carboxylate Coenzymea + 2 Orthophosphate + 2 ADP + Oxidized Ferredoxin in the q. cyclohexa-1,5-diene-1-carbonyl-CoA ferredoxin oxidoreductase (aromatizing, ATP-forming) (fwd), no gene assigned.
- S-1,5-Cyclohexadiene-1-Carboxylate Coenzymea + 2 Orthophosphate + 2 ADP + Oxidized Ferredoxin => 2 H2O + 2 ATP + Benzoylcoa + Reduced Ferredoxin in the q. cyclohexa-1,5-diene-1-carbonyl-CoA ferredoxin oxidoreductase (aromatizing, ATP-forming) (rev), no gene assigned.